One subsystem of EMBL GEMs Slackia piriformis YIT 12062, a genome-scale metabolic model of Slackia piriformis YIT 12062: 7 reactions and 5 genes.
The model file names no subsystems; reactions are grouped by the subsystem or pathway that their identifiers have in BiGG, VMH, KEGG or MetaCyc, so a group may be only a fragment of its pathway.

1. Aconitase, EC 4.2.1.3
   Citrate ⇌ Isocitrate  (cytosol)
   Genes: acnA [WP_009138694_1]

2. Aconitase (half-reaction B, Isocitrate hydro-lyase), EC 4.2.1.3
   Cis-Aconitate + H2O ⇌ Isocitrate  (cytosol)
   Genes: acnA [WP_009138694_1]

3. Isocitrate dehydrogenase (NADP), EC 1.1.1.42
   Isocitrate + NADP+ ⇌ 2-Oxoglutarate + CO2 + NADPH  (cytosol)
   Genes: HMPREF9451_RS01395 [WP_009138511_1]

4. Aconitase (half-reaction A, Citrate hydro-lyase), EC 4.2.1.3
   Citrate ⇌ Cis-Aconitate + H2O  (cytosol)
   Genes: acnA [WP_009138694_1]

5. Fumarase, EC 4.2.1.2
   Fumarate + H2O ⇌ L-Malate  (cytosol)
   Genes: HMPREF9451_RS02060 [WP_009138638_1] and HMPREF9451_RS02065 [WP_009138639_1]

6. Malate dehydrogenase, EC 1.1.1.37
   L-Malate + NAD+ ⇌ H+ + NADH + Oxaloacetate  (cytosol)
   Genes: HMPREF9451_RS03890 [WP_009139006_1]

7. Succinyl-CoA synthetase (ADP-forming), EC 6.2.1.5
   ATP + CoA + Succinate ⇌ ADP + Phosphate + Succinyl-CoA  (cytosol)

Genes: acnA, HMPREF9451_RS02060, HMPREF9451_RS02065, HMPREF9451_RS01395, HMPREF9451_RS03890

Subsystem: Citric Acid Cycle